1340842.3 (emmamglass/PATHGENN): genome-scale metabolic model of Campylobacter jejuni subsp. jejuni str. RM3420
File 1340842.3.sbml in the GitHub repository emmamglass/PATHGENN.

The model has 846 reactions, 924 metabolites and 590 genes. Metabolites by compartment: cytosol 886, extracellular 38.
The model file names no subsystems; reactions are grouped by the subsystem or pathway that their identifiers have in BiGG, VMH, KEGG or MetaCyc, so a group may be only a fragment of its pathway.

Subsystems (reactions, genes):
- Reactions with no subsystem: 91, 86
- Purine metabolism: 71, 62
- Exchange and demand reactions: 48, 0
- Fatty acid biosynthesis: 38, 10
- Pyrimidine metabolism: 33, 28
- Transport: 33, 0
- Arginine and proline metabolism: 23, 20
- Cysteine and methionine metabolism: 21, 18
- Ubiquinone and other terpenoid-quinone biosynthesis: 19, 20
- Lipopolysaccharide biosynthesis: 19, 22
- Amino sugar and nucleotide sugar metabolism: 18, 16
- Phenylalanine, tyrosine and tryptophan biosynthesis: 18, 21
- Glycolysis / Gluconeogenesis: 18, 20
- Glycine, serine and threonine metabolism: 16, 20
- Valine, leucine and isoleucine biosynthesis: 16, 9
- Folate biosynthesis: 16, 16
- Alanine, aspartate and glutamate metabolism: 13, 17
- Porphyrin and chlorophyll metabolism: 13, 18
- Glycerophospholipid metabolism: 13, 11
- Pantothenate and CoA biosynthesis: 13, 11
- Lysine biosynthesis: 12, 13
- Nicotinate and nicotinamide metabolism: 11, 11
- Histidine metabolism: 10, 13
- Citrate cycle (TCA cycle): 10, 18
- Pentose phosphate pathway: 10, 13
- Terpenoid backbone biosynthesis: 10, 9
- Glutathione metabolism: 9, 7
- Riboflavin metabolism: 9, 7
- Selenocompound metabolism: 8, 19
- Valine, leucine and isoleucine degradation: 8, 4
- Phenylalanine metabolism: 8, 11
- Pyruvate metabolism: 8, 8
- Thiamine metabolism: 8, 9
- Propanoate metabolism: 8, 7
- Vitamin B6 metabolism: 8, 6
- Nitrogen metabolism: 7, 11
- Glyoxylate and dicarboxylate metabolism: 7, 17
- One carbon pool by folate: 7, 7
- Aminobenzoate degradation: 7, 8
- Biotin metabolism: 7, 7
- Glucosinolate biosynthesis: 6, 1
- Sulfur metabolism: 6, 12
- Peptidoglycan biosynthesis: 6, 8
- Methane metabolism: 5, 5
- Chlorocyclohexane and chlorobenzene degradation: 5, 2
- Tryptophan metabolism: 4, 6
- Inositol phosphate metabolism: 4, 3
- Fructose and mannose metabolism: 4, 6
- D-Alanine metabolism: 3, 4
- Taurine and hypotaurine metabolism: 3, 4
- Streptomycin biosynthesis: 3, 3
- Benzoate degradation: 3, 5
- Cyanoamino acid metabolism: 3, 3
- Glycerolipid metabolism: 3, 5
- D-Glutamine and D-glutamate metabolism: 3, 3
- Nitrotoluene degradation: 3, 2
- Drug metabolism - cytochrome P450: 3, 1
- beta-Alanine metabolism: 2, 3
- Metabolism of xenobiotics by cytochrome P450: 2, 3
- Pentose and glucuronate interconversions: 2, 3
- molybdenum cofactor biosynthesis: 2, 7
- Aminoacyl-tRNA biosynthesis: 2, 3
- Chloroalkane and chloroalkene degradation: 2, 3
- Styrene degradation: 2, 3
- Carbon fixation in photosynthetic organisms: 2, 2
- Tyrosine metabolism: 2, 2
- Drug metabolism - other enzymes: 2, 3
- Phenylpropanoid biosynthesis: 2, 1
- Naphthalene degradation: 2, 1
- Fluorobenzoate degradation: 2, 2
- Toluene degradation: 2, 2
- Ether lipid metabolism: 2, 1
- Sphingolipid metabolism: 1, 1
- Starch and sucrose metabolism: 1, 1
- cyanate degradation: 1, 1
- Phosphonate and phosphinate metabolism: 1, 1
- base-degraded thiamine salvage: 1, 1
- Xylene degradation: 1, 2
- Biosynthesis of unsaturated fatty acids: 1, 2
- Butirosin and neomycin biosynthesis: 1, 1
- Penicillin and cephalosporin biosynthesis: 1, 1
- Biosynthesis of ansamycins: 1, 1
- Galactose metabolism: 1, 1
- Kdo transfer to lipid IVA III (Chlamydia): 1, 4
- S-methyl-5'-thioadenosine degradation III: 1, 1
- C5-Branched dibasic acid metabolism: 1, 2
- beta-alanine biosynthesis II: 1, 1
- superpathway of (Kdo)2-lipid A biosynthesis: 1, 1
- Fatty Acid Degradation: 1, 1
- Retinol metabolism: 1, 1
- superpathway of seleno-compound metabolism: 1, 1
- Polyketide sugar unit biosynthesis: 1, 1
- Ascorbate and aldarate metabolism: 1, 1
- iron reduction and absorption: 1, 0
- (aminomethyl)phosphonate degradation: 1, 0
- C4 photosynthetic carbon assimilation cycle, NAD-ME type: 1, 0
- superpathway of fatty acid biosynthesis initiation (E. coli): 1, 0
- superpathway of fatty acid biosynthesis II (plant): 1, 0
- Tropane, piperidine and pyridine alkaloid biosynthesis: 1, 0

Biomass reaction Biomass Reaction: 0.4 Protein biosynthesis + 0.15 RNA transcription + 0.05 DNA replication + 0.05 Lipid + 0.2 Cofactor Pool + 20 H2O + 20 ATP => Biomass + 20 ADP + 20 Phosphate